Phenylobacterium-zucineum (paromita98/RECONSTRUCTION-OF-GENOME-SCALE-METABOLIC-MODEL): fatty acid beta-oxidation VI (peroxisome)
Organism: Phenylobacterium zucineum
65 reactions and 6 genes.

reaction | equation | compartment | EC | gene rule | PMID
rxn00598_c0: Succinyl-CoA:acetyl-CoA C-acyltransferase | CoA + 3-Oxoadipyl-CoA → Acetyl-CoA + Succinyl-CoA | cytosol | 2.3.1.9, 2.3.1.16 | NC_011144_1_3651537_3652730 or NC_011144_1_438649_439815 | -
rxn00676_c0: acetyl-CoA:propanoyl-CoA 2-C-acetyltransferase | Acetyl-CoA + Propionyl-CoA ⇌ CoA + 2-Methylacetoacetyl-CoA | cytosol | 2.3.1.9, 2.3.1.16 | NC_011144_1_3651537_3652730 or NC_011144_1_438649_439815 | -
rxn00874_c0: butanoyl-CoA:acetyl-CoA C-butanoyltransferase | Acetyl-CoA + Butyryl-CoA ⇌ CoA + 3-Oxohexanoyl-CoA | cytosol | 2.3.1.9, 2.3.1.16 | NC_011144_1_3651537_3652730 or NC_011144_1_438649_439815 | -
rxn03249_c0: (S)-Hydroxyhexanoyl-CoA:NAD+ oxidoreductase | NAD + (S)-Hydroxyhexanoyl-CoA ⇌ H+ + NADH + 3-Oxohexanoyl-CoA | cytosol | 1.1.1.35 | NC_011144_1_3649523_3651433 | -
rxn02680_c0: Octanoyl-CoA:acetyl-CoA C-acyltransferase | Acetyl-CoA + Octanoyl-CoA ⇌ CoA + 3-Oxodecanoyl-CoA | cytosol | 2.3.1.9, 2.3.1.16 | NC_011144_1_3651537_3652730 or NC_011144_1_438649_439815 | -
rxn03244_c0: (S)-Hydroxydecanoyl-CoA:NAD+ oxidoreductase | NAD + (S)-Hydroxydecanoyl-CoA ⇌ H+ + NADH + 3-Oxodecanoyl-CoA | cytosol | 1.1.1.35 | NC_011144_1_3649523_3651433 | -
rxn02804_c0: myristoyl-CoA:acetylCoA C-myristoyltransferase | Acetyl-CoA + Myristoyl-CoA ⇌ CoA + 3-Oxopalmitoyl-CoA | cytosol | 2.3.1.9, 2.3.1.16 | NC_011144_1_3651537_3652730 or NC_011144_1_438649_439815 | -
rxn03239_c0: (S)-3-Hydroxyhexadecanoyl-CoA:NAD+ oxidoreductase | NAD + (S)-3-Hydroxyhexadecanoyl-CoA ⇌ H+ + NADH + 3-Oxopalmitoyl-CoA | cytosol | 1.1.1.35 | NC_011144_1_3649523_3651433 | -
rxn03243_c0: Decanoyl-CoA:acetyl-CoA C-acyltransferase | Acetyl-CoA + Decanoyl-CoA ⇌ CoA + 3-Oxododecanoyl-CoA | cytosol | 2.3.1.9, 2.3.1.16 | NC_011144_1_3651537_3652730 or NC_011144_1_438649_439815 | -
rxn03242_c0: (S)-3-Hydroxydodecanoyl-CoA:NAD+ oxidoreductase | NAD + (S)-3-Hydroxydodecanoyl-CoA ⇌ H+ + NADH + 3-Oxododecanoyl-CoA | cytosol | 1.1.1.35 | NC_011144_1_3649523_3651433 | -
rxn03248_c0: Hexanoyl-CoA:acetyl-CoA C-acyltransferase | Acetyl-CoA + Hexanoyl-CoA ⇌ CoA + 3-Oxooctanoyl-CoA | cytosol | 2.3.1.9, 2.3.1.16 | NC_011144_1_3651537_3652730 or NC_011144_1_438649_439815 | -
rxn03246_c0: (S)-Hydroxyoctanoyl-CoA:NAD+ oxidoreductase | NAD + (S)-Hydroxyoctanoyl-CoA ⇌ H+ + NADH + 3-Oxooctanoyl-CoA | cytosol | 1.1.1.35 | NC_011144_1_3649523_3651433 | -
rxn03796_c0: rxn03796 | CoA + Benzoyl acetyl-CoA ⇌ H+ + Acetyl-CoA + Benzoyl-CoA | cytosol | 2.3.1.9, 2.3.1.16 | NC_011144_1_3651537_3652730 or NC_011144_1_438649_439815 | -
rxn05831_c0: Acyl-CoA:acetyl-CoA C-acyltransferase | Acetyl-CoA + Acyl-CoA ⇌ CoA + 3-Oxoacyl-CoA | cytosol | 2.3.1.9, 2.3.1.16 | NC_011144_1_3651537_3652730 or NC_011144_1_438649_439815 | -
rxn06037_c0: (3S)-3-Hydroxyacyl-CoA:NAD+ oxidoreductase | NAD + (S)-3-Hydroxyacyl-CoA ⇌ H+ + NADH + 3-Oxoacyl-CoA | cytosol | 1.1.1.35 | NC_011144_1_3649523_3651433 | -
rxn06510_c0: Lauroyl-CoA:acetyl-CoA C-acyltransferase | Acetyl-CoA + Lauroyl-CoA ⇌ CoA + 3-Oxotetradecanoyl-CoA | cytosol | 2.3.1.9, 2.3.1.16 | NC_011144_1_3651537_3652730 or NC_011144_1_438649_439815 | -
rxn06777_c0: (S)-3-Hydroxytetradecanoyl-CoA:NAD+ oxidoreductase | H+ + NADH + 3-Oxotetradecanoyl-CoA → NAD + (S)-3-Hydroxytetradecanoyl-CoA | cytosol | 1.1.1.35 | NC_011144_1_3649523_3651433 | -
rxn03241_c0: (S)-3-Hydroxytetradecanoyl-CoA hydro-lyase | (S)-3-Hydroxytetradecanoyl-CoA ⇌ H2O + (2E)-Tetradecenoyl-CoA | cytosol | 4.2.1.17 | NC_011144_1_3649514_3651364 | -
rxn07681_c0: rxn07681 | Acetyl-CoA + OPC6-CoA ⇌ CoA + 3-Oxo-OPC8-CoA | cytosol | 2.3.1.9, 2.3.1.16 | NC_011144_1_3651537_3652730 or NC_011144_1_438649_439815 | -
rxn07680_c0: rxn07680 | NAD + 3-Hydroxy-OPC8-CoA ⇌ H+ + NADH + 3-Oxo-OPC8-CoA | cytosol | 1.1.1.35 | NC_011144_1_3649523_3651433 | -
rxn07685_c0: rxn07685 | Acetyl-CoA + OPC4-CoA ⇌ CoA + 3-Oxo-OPC6-CoA | cytosol | 2.3.1.9, 2.3.1.16 | NC_011144_1_3651537_3652730 or NC_011144_1_438649_439815 | -
rxn07684_c0: rxn07684 | NAD + 3-Hydroxy-OPC6-CoA ⇌ H+ + NADH + 3-Oxo-OPC6-CoA | cytosol | 1.1.1.35 | NC_011144_1_3649523_3651433 | -
rxn07689_c0: rxn07689 | Acetyl-CoA + (+)-7-Isojasmonic acid CoA ⇌ CoA + 3-Oxo-OPC4-CoA | cytosol | 2.3.1.9, 2.3.1.16 | NC_011144_1_3651537_3652730 or NC_011144_1_438649_439815 | -
rxn07688_c0: rxn07688 | NAD + 3-Hydroxy-OPC4-CoA ⇌ H+ + NADH + 3-Oxo-OPC4-CoA | cytosol | 1.1.1.35 | NC_011144_1_3649523_3651433 | -
rxn07727_c0: rxn07727 | Acetyl-CoA + (4Z,7Z,10Z,13Z,16Z,19Z)-Docosahexaenoyl-CoA ⇌ CoA + (6Z,9Z,12Z,15Z,18Z,21Z)-3-Oxotetracosahexa-6,9,12,15,18,21-enoyl-CoA | cytosol | 2.3.1.9, 2.3.1.16 | NC_011144_1_3651537_3652730 or NC_011144_1_438649_439815 | -
rxn07743_c0: rxn07743 | Acetyl-CoA + (4Z,7Z,10Z,13Z,16Z)-Docosapentaenoyl-CoA ⇌ CoA + (6Z,9Z,12Z,15Z,18Z)-3-Oxotetracosapenta-6,9,12,15,18-enoyl-CoA | cytosol | 2.3.1.9, 2.3.1.16 | NC_011144_1_3651537_3652730 or NC_011144_1_438649_439815 | -
rxn07880_c0: 7-methyl-3-oxo-6-octenoyl-CoA:acetyl-CoA C-acyltransferase | CoA + 7-Methyl-3-oxo-6-octenoyl-CoA ⇌ Acetyl-CoA + 5-Methylhex-4-enoyl-CoA | cytosol | 2.3.1.9, 2.3.1.16 | NC_011144_1_3651537_3652730 or NC_011144_1_438649_439815 | -
rxn07884_c0: 3-methylcrotonyl-CoA:acetyl-CoA C-acyltransferase | CoA + 5-Methyl-3-oxo-4-hexenoyl-CoA ⇌ H+ + Acetyl-CoA + Dimethylacryloyl-CoA | cytosol | 2.3.1.9, 2.3.1.16 | NC_011144_1_3651537_3652730 or NC_011144_1_438649_439815 | -
rxn02888_c0: 3-Hydroxyisopentyl-CoA hydro-lyase | 3-Hydroxyisovaleryl-CoA ⇌ H+ + H2O + Dimethylacryloyl-CoA | cytosol | 4.2.1.17 | NC_011144_1_3649514_3651364 | -
rxn01451_c0: (S)-3-Hydroxybutanoyl-CoA:NAD+ oxidoreductase | NAD + (S)-3-Hydroxybutyryl-CoA ⇌ H+ + NADH + Acetoacetyl-CoA | cytosol | 1.1.1.35 | NC_011144_1_3649523_3651433 | -
rxn02181_c0: 3-Hydroxypropionyl-CoA hydro-lyase | 3-Hydroxypropanoyl-CoA ⇌ H2O + Acrylyl-CoA | cytosol | 4.2.1.17 | NC_011144_1_3649514_3651364 | -
rxn02911_c0: (S)-3-Hydroxydodecanoyl-CoA hydro-lyase | (S)-3-Hydroxydodecanoyl-CoA ⇌ H2O + (2E)-Dodecenoyl-CoA | cytosol | 4.2.1.17 | NC_011144_1_3649514_3651364 | -
rxn02934_c0: (2S,3S)-3-Hydroxy-2-methylbutanoyl-CoA hydro-liase | 2-methyl-3-hydroxy-butyryl-CoA ⇌ H2O + Tiglyl-CoA | cytosol | 4.2.1.17 | NC_011144_1_3649514_3651364 | -
rxn13450_c0: Enoyl-CoA-hydratase-1 | H+ + H2O + Tiglyl-CoA ⇌ 3-Hydroxy-2-methyl-butyryl-CoA | cytosol | 4.2.1.17 | NC_011144_1_3649514_3651364 | -
rxn02949_c0: (S)-3-Hydroxyisobutyryl-CoA hydro-lyase | H2O + Methacrylyl-CoA ⇌ (S)-3-Hydroxyisobutyryl-CoA | cytosol | 4.2.1.17 | NC_011144_1_3649514_3651364 | -
rxn03240_c0: (S)-3-Hydroxyhexadecanoyl-CoA hydro-lyase | (S)-3-Hydroxyhexadecanoyl-CoA ⇌ H2O + (2E)-Hexadecenoyl-CoA | cytosol | 4.2.1.17 | NC_011144_1_3649514_3651364 | -
rxn03245_c0: (S)-Hydroxydecanoyl-CoA hydro-lyase | (S)-Hydroxydecanoyl-CoA ⇌ H2O + (2E)-Decenoyl-CoA | cytosol | 4.2.1.17 | NC_011144_1_3649514_3651364 | -
rxn03247_c0: (S)-Hydroxyoctanoyl-CoA hydro-lyase | (S)-Hydroxyoctanoyl-CoA ⇌ H2O + (2E)-Octenoyl-CoA | cytosol | 4.2.1.17 | NC_011144_1_3649514_3651364 | -
rxn03250_c0: (S)-Hydroxyhexanoyl-CoA hydro-lyase | (S)-Hydroxyhexanoyl-CoA ⇌ H2O + (2E)-Hexenoyl-CoA | cytosol | 4.2.1.17 | NC_011144_1_3649514_3651364 | -
rxn03287_c0: 3alpha,7alpha,24-trihydroxy-5beta-cholestanoyl-CoA:NAD+ oxidoreductase | NAD + 3alpha,7alpha,24-Trihydroxy-5beta-cholestanoyl-CoA ⇌ H+ + NADH + 3alpha,7alpha-Dihydroxy-5beta-24-oxocholestanoyl-CoA | cytosol | 1.1.1.35 | NC_011144_1_3649523_3651433 | -
rxn03288_c0: acetyl-CoA C-acyltransferase, putative / 3-ketoacyl-CoA thiolase, putative | CoA + 3alpha,7alpha-Dihydroxy-5beta-24-oxocholestanoyl-CoA → Propionyl-CoA + Chenodeoxyglycocholoyl-CoA | cytosol | 2.3.1.9, 2.3.1.16 | NC_011144_1_3651537_3652730 or NC_011144_1_438649_439815 | -
rxn03289_c0: 3alpha,7alpha,12alpha,24-tetrahydroxy-5beta-cholestanoyl-CoA:NAD+ oxidoreductase | NAD + 3alpha,7alpha,12alpha,24-Tetrahydroxy-5beta-cholestanoyl-CoA ⇌ H+ + NADH + 3alpha,7alpha,12alpha-Trihydroxy-5beta-24-oxocholestanoyl-CoA | cytosol | 1.1.1.35 | NC_011144_1_3649523_3651433 | -
rxn15495_c0: 3alpha,7alpha,12alpha,24-tetrahydroxy-5beta-cholestanoyl-CoA:NAD+ oxidoreductase | NAD + (24R,25R)-3alpha,7alpha,12alpha,24-Tetrahydroxy-5beta-cholestan-26- oyl-CoA ⇌ H+ + NADH + 3alpha,7alpha,12alpha-Trihydroxy-5beta-24-oxocholestanoyl-CoA | cytosol | 1.1.1.35 | NC_011144_1_3649523_3651433 | -
rxn03860_c0: (3S)-3-Hydroxyacyl-CoA:NAD+ oxidoreductase | NAD + (Hydroxymethylphenyl)succinyl-CoA ⇌ H+ + NADH + Benzoylsuccinyl-CoA | cytosol | 1.1.1.35 | NC_011144_1_3649523_3651433 | -
rxn04274_c0: cis-2-Methyl-5-isopropylhexa-2,5-dienoyl-CoA hydro-lyase | H2O + cis-2-Methyl-5-isopropylhexa-2,5-dienoyl-CoA ⇌ 3-Hydroxy-2,6-dimethyl-5-methylene-heptanoyl-CoA | cytosol | 4.2.1.17 | NC_011144_1_3649514_3651364 | -
rxn04275_c0: trans-2-Methyl-5-isopropylhexa-2,5-dienoyl-CoA hydro-lyase | H2O + trans-2-Methyl-5-isopropylhexa-2,5-dienoyl-CoA ⇌ 3-Hydroxy-2,6-dimethyl-5-methylene-heptanoyl-CoA | cytosol | 4.2.1.17 | NC_011144_1_3649514_3651364 | -
rxn04750_c0: (S)-3-hydroxyacyl-CoA:NAD+ oxidoreductase | H+ + NADH + 3-Oxoadipyl-CoA → NAD + (3S)-3-Hydroxyadipyl-CoA | cytosol | 1.1.1.35 | NC_011144_1_3649523_3651433 | -
rxn04751_c0: (3S)-3-hydroxyacyl-CoA hydro-lyase | H2O + 5-Carboxy-2-pentenoyl-CoA ⇌ H+ + (3S)-3-Hydroxyadipyl-CoA | cytosol | 4.2.1.17 | NC_011144_1_3649514_3651364 | -
rxn06216_c0: (3S)-3-Hydroxyacyl-CoA hydro-lyase | (S)-3-Hydroxyacyl-CoA ⇌ H2O + trans-2-Enoyl-CoA | cytosol | 4.2.1.17 | NC_011144_1_3649514_3651364 | -
rxn06347_c0: (3R)-3-Hydroxyacyl-CoA hydro-lyase | (R)-3-Hydroxyacyl-CoA ⇌ H2O + cis-2,3-Dehydroacyl-CoA | cytosol | 4.2.1.17 | NC_011144_1_3649514_3651364 | -
rxn07679_c0: rxn07679 | 3-Hydroxy-OPC8-CoA ⇌ H2O + trans-2-Enoyl-OPC8-CoA | cytosol | 4.2.1.17 | NC_011144_1_3649514_3651364 | -
rxn07683_c0: rxn07683 | 3-Hydroxy-OPC6-CoA ⇌ H2O + trans-2-Enoyl-OPC6-CoA | cytosol | 4.2.1.17 | NC_011144_1_3649514_3651364 | -
rxn07687_c0: rxn07687 | 3-Hydroxy-OPC4-CoA ⇌ H2O + trans-2-Enoyl-OPC4-CoA | cytosol | 4.2.1.17 | NC_011144_1_3649514_3651364 | -
rxn07882_c0: 3-hydroxy-5-methylhex-4-enoyl-CoA hydro-lyase | H2O + (2E)-5-Methylhexa-2,4-dienoyl-CoA ⇌ 3-Hydroxy-5-methylhex-4-enoyl-CoA | cytosol | 4.2.1.17 | NC_011144_1_3649514_3651364 | -
rxn07883_c0: 3-hydroxy-5-methylhex-4-enoyl-CoA:NAD+ oxidoreductase | NAD + 3-Hydroxy-5-methylhex-4-enoyl-CoA ⇌ H+ + NADH + 5-Methyl-3-oxo-4-hexenoyl-CoA | cytosol | 1.1.1.35 | NC_011144_1_3649523_3651433 | -
rxn08413_c0: 3-hydroxyacyl-CoA dehydratase (3-hydroxyoctadecanoyl-CoA) | (S)-3-Hydroxyoctadecanoyl-CoA ⇌ H2O + (2E)-Octadecenoyl-CoA | cytosol | 4.2.1.17 | NC_011144_1_3649514_3651364 | -
rxn08700_c0: 3-hydroxyacyl-CoA dehydrogenase (3-oxooctadecanoyl-CoA) | NAD + (S)-3-Hydroxyoctadecanoyl-CoA → H+ + NADH + 3-Oxostearoyl-CoA | cytosol | 1.1.1.35 | NC_011144_1_3649523_3651433 | -
rxn08767_c0: 3-ketoacyl-CoA thiolase | CoA + 3-Oxostearoyl-CoA → H+ + Acetyl-CoA + Palmitoyl-CoA | cytosol | 2.3.1.9, 2.3.1.16 | NC_011144_1_3651537_3652730 or NC_011144_1_438649_439815 | -
rxn09476_c0: acyl-CoA oxidase (hexadecanoyl-CoA), peroxisomal | O2 + Palmitoyl-CoA → H2O2 + (2E)-Hexadecenoyl-CoA | cytosol | 1.3.3.6 | NC_011144_1_287125_285953 | -
rxn09475_c0: acyl-CoA oxidase (octadecanoyl-CoA), peroxisomal | H+ + O2 + strcoa → H2O2 + (2E)-Octadecenoyl-CoA | cytosol | 1.3.3.6 | NC_011144_1_287125_285953 | -
rxn09477_c0: acyl-CoA oxidase | O2 + Myristoyl-CoA → H2O2 + (2E)-Tetradecenoyl-CoA | cytosol | 1.3.3.6 | NC_011144_1_287125_285953 | -
rxn09478_c0: acyl-CoA oxidase (dodecanoyl-CoA), peroxisomal | O2 + Lauroyl-CoA → H2O2 + (2E)-Dodecenoyl-CoA | cytosol | 1.3.3.6 | NC_011144_1_287125_285953 | -
rxn09479_c0: acyl-CoA oxidase (decanoyl-CoA), peroxisomal | O2 + Decanoyl-CoA → H2O2 + (2E)-Decenoyl-CoA | cytosol | 1.3.3.6 | NC_011144_1_287125_285953 | -
rxn11152_c0: Enoyl-CoA hydratase | H+ + H2O + Methacrylyl-CoA ⇌ 3-Hydroxyisobutyryl-CoA | cytosol | 4.2.1.17 | NC_011144_1_3649514_3651364 | -
rxn15510_c0: 3-Hydroxy-2-methylpropanoate:NAD+ oxidoreductase | NAD + (2R)-3-hydroxy-2-methylpropanoate ⇌ H+ + NADH + (2S)-2-methyl-3-oxopropanoate | cytosol | 1.1.1.35 | NC_011144_1_3649523_3651433 or NC_011144_1_1883576_1882701 | -

Genes: NC_011144_1_3651537_3652730, NC_011144_1_438649_439815, NC_011144_1_3649523_3651433, NC_011144_1_3649514_3651364, NC_011144_1_287125_285953, NC_011144_1_1883576_1882701